Pathway: Degradation of aromatic compounds - Paenibacillus larvae
KEGG pathway plv01220
Organism: Paenibacillus larvae (Prokaryotes > Bacteria > Bacilli > Paenibacillus)
Derived from the reference map by orthology, which does not show that the pathway is active here.
Class: Pathway map

## Reactions
Catechol => 2-Hydroxymuconate semialdehyde. Catechol + Oxygen <=> 2-Hydroxymuconate semialdehyde (R00816, EC 1.13.11.2). Catalysed by catechol 2,3-dioxygenase: catE (ERIC2_c02770).
Acetaldehyde => Acetyl-CoA. Acetaldehyde + CoA + NAD+ <=> Acetyl-CoA + NADH + H+ (R00228, EC 1.2.1.10). Catalysed by acetaldehyde dehydrogenase / alcohol dehydrogenase: adhE2 (ERIC2_c25340).
4-Methylcatechol => 2-Hydroxy-5-methyl-cis,cis-muconic semialdehyde. 4-Methylcatechol + Oxygen <=> 2-Hydroxy-5-methyl-cis,cis-muconic semialdehyde (R05295, EC 1.13.11.2). Catalysed by catechol 2,3-dioxygenase: catE.
2,3-Dihydroxytoluene => 2-Hydroxy-6-keto-2,4-heptadienoate. 2,3-Dihydroxytoluene + Oxygen <=> 2-Hydroxy-6-keto-2,4-heptadienoate (R04089, EC 1.13.11.2). Catalysed by catechol 2,3-dioxygenase: catE.
Phenol => 4-Hydroxybenzoate. 4-Hydroxybenzoate <=> Phenol + CO2 (R01238, EC 4.1.1.61). Catalysed by flavin prenyltransferase: bsdB (ERIC2_c13610).
4-Hydroxyphenylacetate => 3,4-Dihydroxyphenylacetate. 4-Hydroxyphenylacetate + Oxygen + NADH + H+ <=> 3,4-Dihydroxyphenylacetate + NAD+ + H2O (R02698, EC 1.14.14.9). Catalysed by 4-hydroxyphenylacetate 3-monooxygenase: hpaB (ERIC2_c16720).
3-Vinylcatechol => 2-Hydroxy-6-oxoocta-2,4,7-trienoate. 3-Vinylcatechol + Oxygen <=> 2-Hydroxy-6-oxoocta-2,4,7-trienoate (R05404, EC 1.13.11.2). Catalysed by catechol 2,3-dioxygenase: catE.
1-Hydroxymethylnaphthalene => 1-Naphthaldehyde. 1-Hydroxymethylnaphthalene + NAD+ <=> 1-Naphthaldehyde + NADH + H+ (R06917, EC 1.1.1.1). Catalysed by acetaldehyde dehydrogenase / alcohol dehydrogenase: adhE2.
(2-Naphthyl)methanol => 2-Naphthaldehyde. (2-Naphthyl)methanol + NAD+ <=> 2-Naphthaldehyde + NADH + H+ (R06927, EC 1.1.1.1). Catalysed by acetaldehyde dehydrogenase / alcohol dehydrogenase: adhE2.
